Organism: Homo sapiens
Category: Metabolic

Description
A triglyceride (TG, triacylglycerol, TAG, or triacylglyceride) is an ester derived from glycerol and three fatty acids. Triglycerides are the main constituents of body fat in humans and other animals, as well as vegetable fat. They are also present in the blood to enable the bidirectional transference of adipose fat and blood glucose from the liver, and are a major component of human skin oils. (Wikipedia) De novo biosynthesis of triglycerides is also known as the phosphatidic acid pathway, and it is mainly associated with the liver and adipose tissue. All membrane-localized enzymes are coloured dark green in the image. First, dihydroxyacetone phosphate (or glycerone phosphate) from glycolysis is used by the cytosolic enzyme glycerol-3-phosphate dehydrogenase [NAD(+)] to synthesize sn-glycerol 3-phosphate. Second, the mitochondrial outer membrane enzyme glycerol-3-phosphate acyltransferase esterifies an acyl-group to the sn-1 position of sn-glycerol 3-phosphate to form 1-acyl-sn-glycerol 3-phosphate (lysophosphatidic acid or LPA). The next three steps are localized to the endoplasmic reticulum membrane. The enzyme 1-acyl-sn-glycerol-3-phosphate acyltransferase converts LPA into phosphatidic acid (1,2-diacyl-sn-glycerol 3-phosphate) by esterifying an acyl-group to the sn-2 position of the glycerol backbone. Next, magnesium-dependent phosphatidate phosphatase catalyzes the conversion of phosphatidic acid into diacylglycerol. Last, the enzyme diacylglycerol O-acyltransferase synthesizes triacylglycerol from diacylglycerol and a fatty acyl-CoA.

Steps
1. NADH + Dihydroxyacetone phosphate + Hydrogen Ion => NAD + Glycerol 3-phosphate; catalysed by Glycerol-3-phosphate dehydrogenase [NAD(+)], cytoplasmic (GPD1)
2. Anteisoheneicosanoyl-CoA + Glycerol 3-phosphate => Coenzyme A + LPA(a-21:0/0:0); catalysed by Glycerol-3-phosphate acyltransferase 1, mitochondrial (GPAM)
3. Isohexadecanoyl-CoA + LPA(a-21:0/0:0) => Coenzyme A + PA(a-21:0/i-16:0); catalysed by 1-acyl-sn-glycerol-3-phosphate acyltransferase alpha (AGPAT1)
4. Water + PA(a-21:0/i-16:0) => DG(a-21:0/i-16:0/0:0) + Phosphate; catalysed by Phosphatidate phosphatase LPIN1 (LPIN1)
5. Anteisopentacosanoyl-CoA + DG(a-21:0/i-16:0/0:0) => Coenzyme A + TG(a-21:0/i-16:0/a-25:0); catalysed by Diacylglycerol O-acyltransferase 1 (DGAT1)

Linked pathways
Glycolysis via Dihydroxyacetone phosphate

Proteins
Glycerol-3-phosphate acyltransferase 1, mitochondrial (GPAM, Q9HCL2); Glycerol-3-phosphate dehydrogenase [NAD(+)], cytoplasmic (GPD1, P21695); 1-acyl-sn-glycerol-3-phosphate acyltransferase alpha (AGPAT1, Q99943); Diacylglycerol O-acyltransferase 1 (DGAT1, O75907); Phosphatidate phosphatase LPIN1 (LPIN1, Q14693)

Metabolites
Anteisoheneicosanoyl-CoA; Anteisopentacosanoyl-CoA; Coenzyme A; DG(a-21:0/i-16:0/0:0); Dihydroxyacetone phosphate; Glycerol 3-phosphate; Hydrogen Ion; Isohexadecanoyl-CoA; LPA(a-21:0/0:0); NAD; NADH; PA(a-21:0/i-16:0); Phosphate; TG(a-21:0/i-16:0/a-25:0); Water

References
PMID 18238778, PMID 21873652, PMID 16214399, PMID 8944226, PMID 24549054, PMID 7772607, PMID 14702039, PMID 17974005

Pathway: De Novo Triacylglycerol Biosynthesis TG(a-21:0/i-16:0/a-25:0) (SMP0038519, PW039423)